# Cardiolipin Biosynthesis CL(i-12:0/a-25:0/i-13:0/i-21:0) (SMP0050878, PW051786)

Organism: Homo sapiens
Category: Disease

## Description
Cardiolipin (CL) is an important component of the inner mitochondrial membrane where it constitutes about 20% of the total lipid composition. It is essential for the optimal function of numerous enzymes that are involved in mitochondrial energy metabolism. (Wikipedia) Cardiolipin biosynthesis occurs mainly in the mitochondria, but there also exists an alternative synthesis route for CDP-diacylglycerol that takes place in the endoplasmic reticulum. This second route may supplement this pathway. All membrane-localized enzymes are coloured dark green in the image. First, dihydroxyacetone phosphate (or glycerone phosphate) from glycolysis is used by the cytosolic enzyme glycerol-3-phosphate dehydrogenase [NAD(+)] to synthesize sn-glycerol 3-phosphate. Second, the mitochondrial outer membrane enzyme glycerol-3-phosphate acyltransferase esterifies an acyl-group to the sn-1 position of sn-glycerol 3-phosphate to form 1-acyl-sn-glycerol 3-phosphate (lysophosphatidic acid or LPA). Third, the enzyme 1-acyl-sn-glycerol-3-phosphate acyltransferase converts LPA into phosphatidic acid (PA or 1,2-diacyl-sn-glycerol 3-phosphate) by esterifying an acyl-group to the sn-2 position of the glycerol backbone. PA is then transferred to the inner mitochondrial membrane to continue cardiolipin synthesis. Fourth, magnesium-dependent phosphatidate cytidylyltransferase catalyzes the conversion of PA into CDP-diacylglycerol. Fifth, CDP-diacylglycerol--glycerol-3-phosphate 3-phosphatidyltransferase synthesizes phosphatidylglycerophosphate (PGP). Sixth, phosphatidylglycerophosphatase and protein-tyrosine phosphatase dephosphorylates PGP to form phosphatidylglycerol (PG). Last, cardiolipin synthase catalyzes the synthesis of cardiolipin by transferring a phosphatidyl group from a second CDP-diacylglycerol to PG. It requires a divalent metal cation cofactor. Newly synthesized cardiolipins undergo remodeling, a process carried out by the enzyme tafazzin. A mutated tafazzin gene disrupts this post-synthetic remodeling and causes Barth syndrome (BTHS), an X-linked human disease (PMID: 16973164). BTHS patients seem to lack acyl specificity and consequently, many potential cardiolipin species can exist (PMID: 16226238).

## Reactions and transport
1. NADH + Dihydroxyacetone phosphate + Hydrogen Ion => NAD + Glycerol 3-phosphate; catalysed by Glycerol-3-phosphate dehydrogenase [NAD(+)], cytoplasmic (GPD1)
2. Isododecanoyl-CoA + Glycerol 3-phosphate => Coenzyme A + LPA(i-12:0/0:0); catalysed by Glycerol-3-phosphate acyltransferase 1, mitochondrial (GPAM)
3. LPA(i-12:0/0:0) + Anteisopentacosanoyl-CoA => Coenzyme A + PA(i-12:0/a-25:0); catalysed by 1-acyl-sn-glycerol-3-phosphate acyltransferase epsilon (AGPAT5)
4. PA(i-12:0/a-25:0) + Cytidine triphosphate => CDP-DG(i-12:0/a-25:0) + Pyrophosphate; catalysed by Phosphatidate cytidylyltransferase 2 (CDS2); EC 2.7.7.41
5. CDP-DG(i-12:0/a-25:0) + Glycerol 3-phosphate => Cytidine monophosphate + PGP(i-12:0/a-25:0); catalysed by CDP-diacylglycerol--glycerol-3-phosphate 3-phosphatidyltransferase, mitochondrial (PGS1); EC 2.7.8.5
6. Water + PGP(i-12:0/a-25:0) => PG(i-12:0/a-25:0) + Phosphate; catalysed by Phosphatidylglycerophosphatase and protein-tyrosine phosphatase 1 (PTPMT1)
7. CDP-DG(i-13:0/i-21:0) + PG(i-12:0/a-25:0) => Cytidine monophosphate + CL(i-12:0/a-25:0/i-13:0/i-21:0); catalysed by Cardiolipin synthase (CRLS1)

## Linked pathways
Glycolysis via Dihydroxyacetone phosphate

## Proteins
Phosphatidate cytidylyltransferase 2 (CDS2, O95674); Cardiolipin synthase (CRLS1, Q9UJA2); CDP-diacylglycerol--glycerol-3-phosphate 3-phosphatidyltransferase, mitochondrial (PGS1, Q32NB8); Glycerol-3-phosphate acyltransferase 1, mitochondrial (GPAM, Q9HCL2); Glycerol-3-phosphate dehydrogenase [NAD(+)], cytoplasmic (GPD1, P21695); Phosphatidylglycerophosphatase and protein-tyrosine phosphatase 1 (PTPMT1, Q8WUK0); 1-acyl-sn-glycerol-3-phosphate acyltransferase epsilon (AGPAT5, Q9NUQ2)

## Metabolites
Anteisopentacosanoyl-CoA; CDP-DG(i-12:0/a-25:0); CDP-DG(i-13:0/i-21:0); CL(i-12:0/a-25:0/i-13:0/i-21:0); Coenzyme A; Cytidine monophosphate; Cytidine triphosphate; Dihydroxyacetone phosphate; Glycerol 3-phosphate; Hydrogen Ion; Isododecanoyl-CoA; LPA(i-12:0/0:0); NAD; NADH; PA(i-12:0/a-25:0); PG(i-12:0/a-25:0); PGP(i-12:0/a-25:0); Phosphate; Pyrophosphate; Water

## References
PMID 16678169, PMID 21173190, PMID 22409430, PMID 18238778, PMID 16460752, PMID 24549054, PMID 7772607, PMID 14702039, PMID 17974005